A KEGG organism pathway
Organism: Flavobacterium psychrophilum FPG101 (Prokaryotes > Bacteria > Bacteroidota > Flavobacterium)
Derived from the reference map by orthology, which does not show that the pathway is active here.

Reactions:
* di-trans,poly-cis-Undecaprenyl diphosphate => di-trans,poly-cis-Undecaprenyl phosphate. di-trans,poly-cis-Undecaprenyl diphosphate + H2O <=> di-trans,poly-cis-Undecaprenyl phosphate + Orthophosphate (R05627, EC 3.6.1.27). Catalysed by undecaprenyl-diphosphatase: FPG101_12455; undecaprenyl-diphosphatase: FPG101_03395.

The pathway described above: Teichoic acid biosynthesis - Flavobacterium psychrophilum FPG101
KEGG pathway fpy00552
Class: Metabolism > Glycan biosynthesis and metabolism

Teichoic acids (TAs) are a class of cell surface glycopolymers found in the cell wall of Gram-positive bacteria. They are anionic polymers consisting of glycerol phosphate (GroP) or ribitol phosphate (RboP) repeat units linked by phosphodiester bonds. There are two types of teichoic acids: wall teichoic acid (WTA), which is attached to peptidoglycan by a disaccharide linkage unit, and lipoteichoic acid (LTA), which is attached to the plasma membrane by the Glc-DAG anchor. The repat units of both WTA and LTA may further be modified by glycosyl residues and/or D-alanine esters, generating structural variations.
